Organism: Homo sapiens

Associated metabolites:
TG(15:0/15:0/18:3(9Z,12Z,15Z)); TG(15:0/15:0/18:4(6Z,9Z,12Z,15Z)); TG(15:0/15:0/20:4(8Z,11Z,14Z,17Z)); TG(15:0/15:0/20:5(5Z,8Z,11Z,14Z,17Z)); TG(15:0/15:0/22:5(7Z,10Z,13Z,16Z,19Z)); TG(15:0/15:0/22:6(4Z,7Z,10Z,13Z,16Z,19Z)); TG(15:0/15:0/O-18:0); TG(15:0/16:0/15:0); TG(15:0/16:0/16:0); TG(15:0/16:0/18:0); TG(15:0/16:0/20:0); TG(15:0/16:0/22:0); TG(15:0/16:0/24:0); TG(15:0/16:0/14:1(9Z)); TG(15:0/16:0/16:1(9Z)); TG(15:0/16:0/18:1(11Z)); TG(15:0/16:0/18:1(9Z)); TG(15:0/16:0/20:1(11Z)); TG(15:0/16:0/20:3(5Z,8Z,11Z)); TG(15:0/16:0/22:1(13Z)); TG(15:0/16:0/24:1(15Z)); TG(15:0/16:0/18:2(9Z,12Z)); TG(15:0/16:0/18:3(6Z,9Z,12Z)); TG(15:0/16:0/22:2(13Z,16Z)); TG(15:0/16:0/22:4(7Z,10Z,13Z,16Z)); TG(15:0/16:0/22:5(4Z,7Z,10Z,13Z,16Z)); TG(15:0/16:0/18:3(9Z,12Z,15Z)); TG(15:0/16:0/18:4(6Z,9Z,12Z,15Z)); TG(15:0/16:0/20:4(8Z,11Z,14Z,17Z)); TG(15:0/16:0/20:5(5Z,8Z,11Z,14Z,17Z)); TG(15:0/16:0/22:5(7Z,10Z,13Z,16Z,19Z)); TG(15:0/16:0/22:6(4Z,7Z,10Z,13Z,16Z,19Z)); TG(15:0/16:0/O-18:0); TG(15:0/18:0/15:0); TG(15:0/18:0/16:0); TG(15:0/18:0/18:0); TG(15:0/18:0/20:0); TG(15:0/18:0/22:0); TG(15:0/18:0/24:0); TG(15:0/18:0/14:1(9Z)); TG(15:0/18:0/16:1(9Z)); TG(15:0/18:0/18:1(11Z)); TG(15:0/18:0/18:1(9Z)); TG(15:0/18:0/20:1(11Z)); TG(15:0/18:0/20:3(5Z,8Z,11Z)); TG(15:0/18:0/22:1(13Z)); TG(15:0/18:0/24:1(15Z)); TG(15:0/18:0/18:3(6Z,9Z,12Z)); TG(15:0/18:0/20:2n6); TG(15:0/18:0/20:3n6); TG(15:0/18:0/20:4(5Z,8Z,11Z,14Z)); TG(15:0/18:0/22:2(13Z,16Z)); TG(15:0/18:0/22:4(7Z,10Z,13Z,16Z)); TG(15:0/18:0/22:5(4Z,7Z,10Z,13Z,16Z)); TG(15:0/18:0/18:4(6Z,9Z,12Z,15Z)); TG(15:0/18:0/20:4(8Z,11Z,14Z,17Z)); TG(15:0/18:0/20:5(5Z,8Z,11Z,14Z,17Z)); TG(15:0/18:0/22:5(7Z,10Z,13Z,16Z,19Z)); TG(15:0/18:0/22:6(4Z,7Z,10Z,13Z,16Z,19Z)); TG(15:0/18:0/O-18:0); TG(15:0/20:0/15:0); TG(15:0/20:0/16:0); TG(15:0/20:0/18:0); TG(15:0/20:0/20:0); TG(15:0/20:0/22:0); TG(15:0/20:0/24:0); TG(15:0/20:0/16:1(9Z)); TG(15:0/20:0/18:1(11Z)); TG(15:0/20:0/18:1(9Z)); TG(15:0/20:0/20:1(11Z)); TG(15:0/20:0/20:3(5Z,8Z,11Z)); TG(15:0/20:0/22:1(13Z)); TG(15:0/20:0/24:1(15Z)); TG(15:0/20:0/18:2(9Z,12Z)); TG(15:0/20:0/18:3(6Z,9Z,12Z)); TG(15:0/20:0/20:2n6); TG(15:0/20:0/20:3n6); TG(15:0/20:0/20:4(5Z,8Z,11Z,14Z)); TG(15:0/20:0/22:2(13Z,16Z)); TG(15:0/20:0/22:4(7Z,10Z,13Z,16Z)); TG(15:0/20:0/22:5(4Z,7Z,10Z,13Z,16Z)); TG(15:0/20:0/18:3(9Z,12Z,15Z)); TG(15:0/20:0/18:4(6Z,9Z,12Z,15Z)); TG(15:0/20:0/20:4(8Z,11Z,14Z,17Z)); TG(15:0/20:0/20:5(5Z,8Z,11Z,14Z,17Z)); TG(15:0/20:0/22:5(7Z,10Z,13Z,16Z,19Z)); TG(15:0/20:0/22:6(4Z,7Z,10Z,13Z,16Z,19Z)); TG(15:0/20:0/O-18:0); TG(15:0/22:0/15:0); TG(15:0/22:0/16:0); TG(15:0/22:0/18:0); TG(15:0/22:0/20:0); TG(15:0/22:0/22:0); TG(15:0/22:0/24:0); TG(15:0/22:0/14:1(9Z)); TG(15:0/22:0/16:1(9Z)); TG(15:0/22:0/18:1(11Z)); TG(15:0/22:0/18:1(9Z)); TG(15:0/22:0/20:1(11Z)); TG(15:0/22:0/20:3(5Z,8Z,11Z)); TG(15:0/22:0/22:1(13Z)); TG(15:0/22:0/24:1(15Z)); TG(15:0/22:0/18:2(9Z,12Z)); TG(15:0/22:0/18:3(6Z,9Z,12Z)); TG(15:0/22:0/20:2n6); TG(15:0/22:0/20:3n6); TG(15:0/22:0/20:4(5Z,8Z,11Z,14Z)); TG(15:0/22:0/22:2(13Z,16Z)); TG(15:0/22:0/22:4(7Z,10Z,13Z,16Z)); TG(15:0/22:0/22:5(4Z,7Z,10Z,13Z,16Z)); TG(15:0/22:0/18:3(9Z,12Z,15Z)); TG(15:0/22:0/18:4(6Z,9Z,12Z,15Z)); TG(15:0/22:0/20:4(8Z,11Z,14Z,17Z)); TG(15:0/22:0/20:5(5Z,8Z,11Z,14Z,17Z)); TG(15:0/22:0/22:5(7Z,10Z,13Z,16Z,19Z)); TG(15:0/22:0/22:6(4Z,7Z,10Z,13Z,16Z,19Z)); TG(15:0/22:0/O-18:0); TG(15:0/24:0/15:0); TG(15:0/24:0/16:0); TG(15:0/24:0/18:0); TG(15:0/24:0/20:0); TG(15:0/24:0/22:0); TG(15:0/24:0/24:0); TG(15:0/24:0/14:1(9Z)); TG(15:0/24:0/16:1(9Z)); TG(15:0/24:0/18:1(11Z)); TG(15:0/24:0/18:1(9Z)); TG(15:0/24:0/20:1(11Z)); TG(15:0/24:0/20:3(5Z,8Z,11Z)); TG(15:0/24:0/22:1(13Z)); TG(15:0/24:0/24:1(15Z)); TG(15:0/24:0/18:2(9Z,12Z)); TG(15:0/24:0/18:3(6Z,9Z,12Z)); TG(15:0/24:0/20:2n6); TG(15:0/24:0/20:3n6); TG(15:0/24:0/20:4(5Z,8Z,11Z,14Z)); TG(15:0/24:0/22:2(13Z,16Z)); TG(15:0/24:0/22:4(7Z,10Z,13Z,16Z)); TG(15:0/24:0/22:5(4Z,7Z,10Z,13Z,16Z)); TG(15:0/24:0/18:3(9Z,12Z,15Z)); TG(15:0/24:0/18:4(6Z,9Z,12Z,15Z)); TG(15:0/24:0/20:4(8Z,11Z,14Z,17Z)); TG(15:0/24:0/20:5(5Z,8Z,11Z,14Z,17Z)); TG(15:0/24:0/22:5(7Z,10Z,13Z,16Z,19Z)); TG(15:0/24:0/22:6(4Z,7Z,10Z,13Z,16Z,19Z)); TG(15:0/24:0/O-18:0); TG(15:0/14:1(9Z)/15:0); TG(15:0/14:1(9Z)/16:0); TG(15:0/14:1(9Z)/18:0); TG(15:0/14:1(9Z)/20:0); TG(15:0/14:1(9Z)/22:0); TG(15:0/14:1(9Z)/24:0); TG(15:0/14:1(9Z)/14:1(9Z)); TG(15:0/14:1(9Z)/16:1(9Z)); TG(15:0/14:1(9Z)/18:1(11Z)); TG(15:0/14:1(9Z)/18:1(9Z)); TG(15:0/14:1(9Z)/20:1(11Z)); TG(15:0/14:1(9Z)/20:3(5Z,8Z,11Z)); TG(15:0/14:1(9Z)/22:1(13Z)); TG(15:0/14:1(9Z)/24:1(15Z)); TG(15:0/14:1(9Z)/18:2(9Z,12Z)); TG(15:0/14:1(9Z)/18:3(6Z,9Z,12Z)); TG(15:0/14:1(9Z)/20:2n6); TG(15:0/14:1(9Z)/20:3n6); TG(15:0/14:1(9Z)/20:4(5Z,8Z,11Z,14Z)); TG(15:0/14:1(9Z)/22:2(13Z,16Z)); TG(15:0/14:1(9Z)/22:4(7Z,10Z,13Z,16Z)); TG(15:0/14:1(9Z)/22:5(4Z,7Z,10Z,13Z,16Z)); TG(15:0/14:1(9Z)/18:3(9Z,12Z,15Z)); TG(15:0/14:1(9Z)/18:4(6Z,9Z,12Z,15Z)); TG(15:0/14:1(9Z)/20:4(8Z,11Z,14Z,17Z)); TG(15:0/14:1(9Z)/20:5(5Z,8Z,11Z,14Z,17Z)); TG(15:0/14:1(9Z)/22:5(7Z,10Z,13Z,16Z,19Z)); TG(15:0/14:1(9Z)/22:6(4Z,7Z,10Z,13Z,16Z,19Z)); TG(15:0/14:1(9Z)/O-18:0); TG(15:0/16:1(9Z)/15:0); TG(15:0/16:1(9Z)/16:0); TG(15:0/16:1(9Z)/18:0); TG(15:0/16:1(9Z)/20:0); TG(15:0/16:1(9Z)/22:0); TG(15:0/16:1(9Z)/24:0); TG(15:0/16:1(9Z)/14:1(9Z)); TG(15:0/16:1(9Z)/16:1(9Z)); TG(15:0/16:1(9Z)/18:1(11Z)); TG(15:0/16:1(9Z)/18:1(9Z)); TG(15:0/16:1(9Z)/20:1(11Z)); TG(15:0/16:1(9Z)/20:3(5Z,8Z,11Z)); TG(15:0/16:1(9Z)/22:1(13Z)); TG(15:0/16:1(9Z)/24:1(15Z)); TG(15:0/16:1(9Z)/18:2(9Z,12Z)); TG(15:0/16:1(9Z)/18:3(6Z,9Z,12Z)); TG(15:0/16:1(9Z)/20:2n6); TG(15:0/16:1(9Z)/20:3n6); TG(15:0/16:1(9Z)/20:4(5Z,8Z,11Z,14Z)); TG(15:0/16:1(9Z)/22:2(13Z,16Z)); TG(15:0/16:1(9Z)/22:4(7Z,10Z,13Z,16Z)); TG(15:0/16:1(9Z)/22:5(4Z,7Z,10Z,13Z,16Z)); TG(15:0/16:1(9Z)/18:3(9Z,12Z,15Z)); TG(15:0/16:1(9Z)/18:4(6Z,9Z,12Z,15Z)); TG(15:0/16:1(9Z)/20:4(8Z,11Z,14Z,17Z)); TG(15:0/16:1(9Z)/20:5(5Z,8Z,11Z,14Z,17Z)); TG(15:0/16:1(9Z)/22:5(7Z,10Z,13Z,16Z,19Z)); TG(15:0/16:1(9Z)/22:6(4Z,7Z,10Z,13Z,16Z,19Z)); TG(15:0/16:1(9Z)/O-18:0); TG(15:0/18:1(11Z)/15:0); TG(15:0/18:1(11Z)/16:0); TG(15:0/18:1(11Z)/18:0); TG(15:0/18:1(11Z)/20:0); TG(15:0/18:1(11Z)/22:0); TG(15:0/18:1(11Z)/24:0); TG(15:0/18:1(11Z)/14:1(9Z)); TG(15:0/18:1(11Z)/16:1(9Z)); TG(15:0/18:1(11Z)/18:1(11Z)); TG(15:0/18:1(11Z)/18:1(9Z)); TG(15:0/18:1(11Z)/20:1(11Z)); TG(15:0/18:1(11Z)/20:3(5Z,8Z,11Z)); TG(15:0/18:1(11Z)/22:1(13Z)); TG(15:0/18:1(11Z)/24:1(15Z)); TG(15:0/18:1(11Z)/18:2(9Z,12Z)); TG(15:0/18:1(11Z)/18:3(6Z,9Z,12Z)); TG(15:0/18:1(11Z)/20:2n6); TG(15:0/18:1(11Z)/20:3n6); TG(15:0/18:1(11Z)/20:4(5Z,8Z,11Z,14Z)); TG(15:0/18:1(11Z)/22:2(13Z,16Z)); TG(15:0/18:1(11Z)/22:4(7Z,10Z,13Z,16Z)); TG(15:0/18:1(11Z)/22:5(4Z,7Z,10Z,13Z,16Z)); TG(15:0/18:1(11Z)/18:3(9Z,12Z,15Z)); TG(15:0/18:1(11Z)/18:4(6Z,9Z,12Z,15Z)); TG(15:0/18:1(11Z)/20:4(8Z,11Z,14Z,17Z)); TG(15:0/18:1(11Z)/20:5(5Z,8Z,11Z,14Z,17Z)); TG(15:0/18:1(11Z)/22:5(7Z,10Z,13Z,16Z,19Z)); TG(15:0/18:1(11Z)/22:6(4Z,7Z,10Z,13Z,16Z,19Z)); TG(15:0/18:1(11Z)/O-18:0); TG(15:0/18:1(9Z)/15:0); TG(15:0/18:1(9Z)/18:0); TG(15:0/18:1(9Z)/20:0); TG(15:0/18:1(9Z)/22:0); TG(15:0/18:1(9Z)/24:0); TG(15:0/18:1(9Z)/14:1(9Z)); TG(15:0/18:1(9Z)/18:1(11Z)); TG(15:0/18:1(9Z)/20:1(11Z)); TG(15:0/18:1(9Z)/20:3(5Z,8Z,11Z)); TG(15:0/18:1(9Z)/22:1(13Z)); TG(15:0/18:1(9Z)/24:1(15Z)); TG(15:0/18:1(9Z)/18:3(6Z,9Z,12Z)); TG(15:0/18:1(9Z)/20:2n6); TG(15:0/18:1(9Z)/20:3n6); TG(15:0/18:1(9Z)/20:4(5Z,8Z,11Z,14Z)); TG(15:0/18:1(9Z)/22:2(13Z,16Z)); TG(15:0/18:1(9Z)/22:4(7Z,10Z,13Z,16Z)); TG(15:0/18:1(9Z)/22:5(4Z,7Z,10Z,13Z,16Z)); TG(15:0/18:1(9Z)/18:4(6Z,9Z,12Z,15Z)); TG(15:0/18:1(9Z)/20:4(8Z,11Z,14Z,17Z)); TG(15:0/18:1(9Z)/20:5(5Z,8Z,11Z,14Z,17Z)); TG(15:0/18:1(9Z)/22:5(7Z,10Z,13Z,16Z,19Z)); TG(15:0/18:1(9Z)/22:6(4Z,7Z,10Z,13Z,16Z,19Z)); TG(15:0/18:1(9Z)/O-18:0); TG(15:0/20:1(11Z)/15:0); TG(15:0/20:1(11Z)/16:0); TG(15:0/20:1(11Z)/18:0); TG(15:0/20:1(11Z)/20:0); TG(15:0/20:1(11Z)/22:0); TG(15:0/20:1(11Z)/24:0); TG(15:0/20:1(11Z)/14:1(9Z)); TG(15:0/20:1(11Z)/16:1(9Z)); TG(15:0/20:1(11Z)/18:1(11Z)); TG(15:0/20:1(11Z)/18:1(9Z)); TG(15:0/20:1(11Z)/20:1(11Z)); TG(15:0/20:1(11Z)/20:3(5Z,8Z,11Z)); TG(15:0/20:1(11Z)/22:1(13Z)); TG(15:0/20:1(11Z)/24:1(15Z)); TG(15:0/20:1(11Z)/18:2(9Z,12Z)); TG(15:0/20:1(11Z)/18:3(6Z,9Z,12Z)); TG(15:0/20:1(11Z)/20:2n6); TG(15:0/20:1(11Z)/20:3n6); TG(15:0/20:1(11Z)/20:4(5Z,8Z,11Z,14Z)); TG(15:0/20:1(11Z)/22:2(13Z,16Z)); TG(15:0/20:1(11Z)/22:4(7Z,10Z,13Z,16Z)); TG(15:0/20:1(11Z)/22:5(4Z,7Z,10Z,13Z,16Z)); TG(15:0/20:1(11Z)/18:3(9Z,12Z,15Z)); TG(15:0/20:1(11Z)/18:4(6Z,9Z,12Z,15Z)); TG(15:0/20:1(11Z)/20:4(8Z,11Z,14Z,17Z)); TG(15:0/20:1(11Z)/20:5(5Z,8Z,11Z,14Z,17Z)); TG(15:0/20:1(11Z)/22:5(7Z,10Z,13Z,16Z,19Z)); TG(15:0/20:1(11Z)/22:6(4Z,7Z,10Z,13Z,16Z,19Z)); TG(15:0/20:1(11Z)/O-18:0); TG(15:0/20:3(5Z,8Z,11Z)/15:0); TG(15:0/20:3(5Z,8Z,11Z)/16:0); TG(15:0/20:3(5Z,8Z,11Z)/18:0); TG(15:0/20:3(5Z,8Z,11Z)/20:0); TG(15:0/20:3(5Z,8Z,11Z)/22:0); TG(15:0/20:3(5Z,8Z,11Z)/24:0); TG(15:0/20:3(5Z,8Z,11Z)/14:1(9Z)); TG(15:0/20:3(5Z,8Z,11Z)/16:1(9Z)); TG(15:0/20:3(5Z,8Z,11Z)/18:1(11Z)); TG(15:0/20:3(5Z,8Z,11Z)/18:1(9Z)); TG(15:0/20:3(5Z,8Z,11Z)/20:1(11Z)); TG(15:0/20:3(5Z,8Z,11Z)/20:3(5Z,8Z,11Z)); TG(15:0/20:3(5Z,8Z,11Z)/22:1(13Z)); TG(15:0/20:3(5Z,8Z,11Z)/24:1(15Z)); TG(15:0/20:3(5Z,8Z,11Z)/18:2(9Z,12Z)); TG(15:0/20:3(5Z,8Z,11Z)/18:3(6Z,9Z,12Z)); TG(15:0/20:3(5Z,8Z,11Z)/20:2n6); TG(15:0/20:3(5Z,8Z,11Z)/20:3n6); TG(15:0/20:3(5Z,8Z,11Z)/20:4(5Z,8Z,11Z,14Z)); TG(15:0/20:3(5Z,8Z,11Z)/22:2(13Z,16Z)); TG(15:0/20:3(5Z,8Z,11Z)/22:4(7Z,10Z,13Z,16Z)); TG(15:0/20:3(5Z,8Z,11Z)/22:5(4Z,7Z,10Z,13Z,16Z)); TG(15:0/20:3(5Z,8Z,11Z)/18:3(9Z,12Z,15Z)); TG(15:0/20:3(5Z,8Z,11Z)/18:4(6Z,9Z,12Z,15Z)); TG(15:0/20:3(5Z,8Z,11Z)/20:4(8Z,11Z,14Z,17Z)); TG(15:0/20:3(5Z,8Z,11Z)/20:5(5Z,8Z,11Z,14Z,17Z)); TG(15:0/20:3(5Z,8Z,11Z)/22:5(7Z,10Z,13Z,16Z,19Z)); TG(15:0/20:3(5Z,8Z,11Z)/22:6(4Z,7Z,10Z,13Z,16Z,19Z)); TG(15:0/20:3(5Z,8Z,11Z)/O-18:0); TG(15:0/22:1(13Z)/15:0); TG(15:0/22:1(13Z)/16:0); TG(15:0/22:1(13Z)/18:0); TG(15:0/22:1(13Z)/20:0); TG(15:0/22:1(13Z)/22:0); TG(15:0/22:1(13Z)/24:0); TG(15:0/22:1(13Z)/14:1(9Z)); TG(15:0/22:1(13Z)/16:1(9Z)); TG(15:0/22:1(13Z)/18:1(11Z)); TG(15:0/22:1(13Z)/18:1(9Z)); TG(15:0/22:1(13Z)/20:1(11Z)); TG(15:0/22:1(13Z)/20:3(5Z,8Z,11Z)); TG(15:0/22:1(13Z)/22:1(13Z)); TG(15:0/22:1(13Z)/24:1(15Z)); TG(15:0/22:1(13Z)/18:2(9Z,12Z)); TG(15:0/22:1(13Z)/18:3(6Z,9Z,12Z)); TG(15:0/22:1(13Z)/20:2n6); TG(15:0/22:1(13Z)/20:3n6); TG(15:0/22:1(13Z)/20:4(5Z,8Z,11Z,14Z)); TG(15:0/22:1(13Z)/22:2(13Z,16Z)); TG(15:0/22:1(13Z)/22:4(7Z,10Z,13Z,16Z)); TG(15:0/22:1(13Z)/22:5(4Z,7Z,10Z,13Z,16Z)); TG(15:0/22:1(13Z)/18:3(9Z,12Z,15Z)); TG(15:0/22:1(13Z)/18:4(6Z,9Z,12Z,15Z)); TG(15:0/22:1(13Z)/20:4(8Z,11Z,14Z,17Z)); TG(15:0/22:1(13Z)/20:5(5Z,8Z,11Z,14Z,17Z)); TG(15:0/22:1(13Z)/22:5(7Z,10Z,13Z,16Z,19Z)); TG(15:0/22:1(13Z)/22:6(4Z,7Z,10Z,13Z,16Z,19Z)); TG(15:0/22:1(13Z)/O-18:0); TG(15:0/24:1(15Z)/15:0); TG(15:0/24:1(15Z)/16:0); TG(15:0/24:1(15Z)/18:0); TG(15:0/24:1(15Z)/20:0); TG(15:0/24:1(15Z)/22:0); TG(15:0/24:1(15Z)/24:0); TG(15:0/24:1(15Z)/14:1(9Z)); TG(15:0/24:1(15Z)/16:1(9Z)); TG(15:0/24:1(15Z)/18:1(11Z)); TG(15:0/24:1(15Z)/18:1(9Z)); TG(15:0/24:1(15Z)/20:1(11Z)); TG(15:0/24:1(15Z)/20:3(5Z,8Z,11Z)); TG(15:0/24:1(15Z)/22:1(13Z)); TG(15:0/24:1(15Z)/24:1(15Z)); TG(15:0/24:1(15Z)/18:2(9Z,12Z)); TG(15:0/24:1(15Z)/18:3(6Z,9Z,12Z)); TG(15:0/24:1(15Z)/20:2n6); TG(15:0/24:1(15Z)/20:3n6); TG(15:0/24:1(15Z)/20:4(5Z,8Z,11Z,14Z)); TG(15:0/24:1(15Z)/22:2(13Z,16Z)); TG(15:0/24:1(15Z)/22:4(7Z,10Z,13Z,16Z)); TG(15:0/24:1(15Z)/22:5(4Z,7Z,10Z,13Z,16Z)); TG(15:0/24:1(15Z)/18:3(9Z,12Z,15Z)); TG(15:0/24:1(15Z)/18:4(6Z,9Z,12Z,15Z)); TG(15:0/24:1(15Z)/20:4(8Z,11Z,14Z,17Z)); TG(15:0/24:1(15Z)/20:5(5Z,8Z,11Z,14Z,17Z)); TG(15:0/24:1(15Z)/22:5(7Z,10Z,13Z,16Z,19Z)); TG(15:0/24:1(15Z)/22:6(4Z,7Z,10Z,13Z,16Z,19Z)); TG(15:0/24:1(15Z)/O-18:0); TG(15:0/18:2(9Z,12Z)/15:0); TG(15:0/18:2(9Z,12Z)/18:0); TG(15:0/18:2(9Z,12Z)/20:0); TG(15:0/18:2(9Z,12Z)/22:0); TG(15:0/18:2(9Z,12Z)/24:0); TG(15:0/18:2(9Z,12Z)/14:1(9Z)); TG(15:0/18:2(9Z,12Z)/16:1(9Z)); TG(15:0/18:2(9Z,12Z)/18:1(11Z)); TG(15:0/18:2(9Z,12Z)/18:1(9Z)); TG(15:0/18:2(9Z,12Z)/20:1(11Z)); TG(15:0/18:2(9Z,12Z)/20:3(5Z,8Z,11Z)); TG(15:0/18:2(9Z,12Z)/22:1(13Z)); TG(15:0/18:2(9Z,12Z)/24:1(15Z)); TG(15:0/18:2(9Z,12Z)/18:3(6Z,9Z,12Z)); TG(15:0/18:2(9Z,12Z)/20:2n6); TG(15:0/18:2(9Z,12Z)/20:3n6); TG(15:0/18:2(9Z,12Z)/20:4(5Z,8Z,11Z,14Z)); TG(15:0/18:2(9Z,12Z)/22:2(13Z,16Z)); TG(15:0/18:2(9Z,12Z)/22:4(7Z,10Z,13Z,16Z)); TG(15:0/18:2(9Z,12Z)/22:5(4Z,7Z,10Z,13Z,16Z)); TG(15:0/18:2(9Z,12Z)/18:3(9Z,12Z,15Z)); TG(15:0/18:2(9Z,12Z)/18:4(6Z,9Z,12Z,15Z)); TG(15:0/18:2(9Z,12Z)/20:4(8Z,11Z,14Z,17Z)); TG(15:0/18:2(9Z,12Z)/20:5(5Z,8Z,11Z,14Z,17Z)); TG(15:0/18:2(9Z,12Z)/22:5(7Z,10Z,13Z,16Z,19Z)); TG(15:0/18:2(9Z,12Z)/22:6(4Z,7Z,10Z,13Z,16Z,19Z)); TG(15:0/18:2(9Z,12Z)/O-18:0); TG(15:0/18:3(6Z,9Z,12Z)/15:0); TG(15:0/18:3(6Z,9Z,12Z)/16:0); TG(15:0/18:3(6Z,9Z,12Z)/18:0); TG(15:0/18:3(6Z,9Z,12Z)/20:0); TG(15:0/18:3(6Z,9Z,12Z)/22:0); TG(15:0/18:3(6Z,9Z,12Z)/24:0); TG(15:0/18:3(6Z,9Z,12Z)/14:1(9Z)); TG(15:0/18:3(6Z,9Z,12Z)/16:1(9Z)); TG(15:0/18:3(6Z,9Z,12Z)/18:1(11Z)); TG(15:0/18:3(6Z,9Z,12Z)/18:1(9Z)); TG(15:0/18:3(6Z,9Z,12Z)/20:1(11Z)); TG(15:0/18:3(6Z,9Z,12Z)/20:3(5Z,8Z,11Z)); TG(15:0/18:3(6Z,9Z,12Z)/22:1(13Z)); TG(15:0/18:3(6Z,9Z,12Z)/24:1(15Z)); TG(15:0/18:3(6Z,9Z,12Z)/18:2(9Z,12Z)); TG(15:0/18:3(6Z,9Z,12Z)/18:3(6Z,9Z,12Z)); TG(15:0/18:3(6Z,9Z,12Z)/20:2n6); TG(15:0/18:3(6Z,9Z,12Z)/20:3n6); TG(15:0/18:3(6Z,9Z,12Z)/20:4(5Z,8Z,11Z,14Z)); TG(15:0/18:3(6Z,9Z,12Z)/22:2(13Z,16Z)); TG(15:0/18:3(6Z,9Z,12Z)/22:4(7Z,10Z,13Z,16Z)); TG(15:0/18:3(6Z,9Z,12Z)/22:5(4Z,7Z,10Z,13Z,16Z)); TG(15:0/18:3(6Z,9Z,12Z)/18:3(9Z,12Z,15Z)); TG(15:0/18:3(6Z,9Z,12Z)/18:4(6Z,9Z,12Z,15Z)); TG(15:0/18:3(6Z,9Z,12Z)/20:4(8Z,11Z,14Z,17Z)); TG(15:0/18:3(6Z,9Z,12Z)/20:5(5Z,8Z,11Z,14Z,17Z)); TG(15:0/18:3(6Z,9Z,12Z)/22:5(7Z,10Z,13Z,16Z,19Z)); TG(15:0/18:3(6Z,9Z,12Z)/22:6(4Z,7Z,10Z,13Z,16Z,19Z)); TG(15:0/18:3(6Z,9Z,12Z)/O-18:0); TG(15:0/20:2n6/15:0); TG(15:0/20:2n6/16:0); TG(15:0/20:2n6/18:0); TG(15:0/20:2n6/20:0); TG(15:0/20:2n6/22:0); TG(15:0/20:2n6/24:0); TG(15:0/20:2n6/14:1(9Z)); TG(15:0/20:2n6/16:1(9Z)); TG(15:0/20:2n6/18:1(11Z)); TG(15:0/20:2n6/18:1(9Z)); TG(15:0/20:2n6/20:1(11Z)); TG(15:0/20:2n6/20:3(5Z,8Z,11Z)); TG(15:0/20:2n6/22:1(13Z)); TG(15:0/20:2n6/24:1(15Z)); TG(15:0/20:2n6/18:2(9Z,12Z)); TG(15:0/20:2n6/18:3(6Z,9Z,12Z)); TG(15:0/20:2n6/20:2n6); TG(15:0/20:2n6/20:3n6); TG(15:0/20:2n6/20:4(5Z,8Z,11Z,14Z)); TG(15:0/20:2n6/22:2(13Z,16Z)); TG(15:0/20:2n6/22:4(7Z,10Z,13Z,16Z)); TG(15:0/20:2n6/22:5(4Z,7Z,10Z,13Z,16Z)); TG(15:0/20:2n6/18:3(9Z,12Z,15Z)); TG(15:0/20:2n6/18:4(6Z,9Z,12Z,15Z)); TG(15:0/20:2n6/20:4(8Z,11Z,14Z,17Z)); TG(15:0/20:2n6/20:5(5Z,8Z,11Z,14Z,17Z)); TG(15:0/20:2n6/22:5(7Z,10Z,13Z,16Z,19Z)); TG(15:0/20:2n6/22:6(4Z,7Z,10Z,13Z,16Z,19Z)); TG(15:0/20:2n6/O-18:0); TG(15:0/20:3n6/15:0); TG(15:0/20:3n6/16:0); TG(15:0/20:3n6/18:0); TG(15:0/20:3n6/20:0); TG(15:0/20:3n6/22:0); TG(15:0/20:3n6/24:0); TG(15:0/20:3n6/14:1(9Z)); TG(15:0/20:3n6/16:1(9Z)); TG(15:0/20:3n6/18:1(11Z)); TG(15:0/20:3n6/18:1(9Z)); TG(15:0/20:3n6/20:1(11Z)); TG(15:0/20:3n6/20:3(5Z,8Z,11Z)); TG(15:0/20:3n6/22:1(13Z)); TG(15:0/20:3n6/24:1(15Z)); TG(15:0/20:3n6/18:2(9Z,12Z)); TG(15:0/20:3n6/18:3(6Z,9Z,12Z)); TG(15:0/20:3n6/20:2n6); TG(15:0/20:3n6/20:3n6); TG(15:0/20:3n6/20:4(5Z,8Z,11Z,14Z)); TG(15:0/20:3n6/22:2(13Z,16Z)); TG(15:0/20:3n6/22:4(7Z,10Z,13Z,16Z)); TG(15:0/20:3n6/22:5(4Z,7Z,10Z,13Z,16Z)); TG(15:0/20:3n6/18:3(9Z,12Z,15Z)); TG(15:0/20:3n6/18:4(6Z,9Z,12Z,15Z)); TG(15:0/20:3n6/20:4(8Z,11Z,14Z,17Z)); TG(15:0/20:3n6/20:5(5Z,8Z,11Z,14Z,17Z)); TG(15:0/20:3n6/22:5(7Z,10Z,13Z,16Z,19Z)); TG(15:0/20:3n6/22:6(4Z,7Z,10Z,13Z,16Z,19Z)); TG(15:0/20:3n6/O-18:0); TG(15:0/20:4(5Z,8Z,11Z,14Z)/15:0); TG(15:0/20:4(5Z,8Z,11Z,14Z)/16:0); TG(15:0/20:4(5Z,8Z,11Z,14Z)/18:0); TG(15:0/20:4(5Z,8Z,11Z,14Z)/20:0); TG(15:0/20:4(5Z,8Z,11Z,14Z)/22:0); TG(15:0/20:4(5Z,8Z,11Z,14Z)/24:0); TG(15:0/20:4(5Z,8Z,11Z,14Z)/14:1(9Z)); TG(15:0/20:4(5Z,8Z,11Z,14Z)/16:1(9Z)); TG(15:0/20:4(5Z,8Z,11Z,14Z)/18:1(11Z)); TG(15:0/20:4(5Z,8Z,11Z,14Z)/18:1(9Z)); TG(15:0/20:4(5Z,8Z,11Z,14Z)/20:1(11Z)); TG(15:0/20:4(5Z,8Z,11Z,14Z)/20:3(5Z,8Z,11Z)); TG(15:0/20:4(5Z,8Z,11Z,14Z)/22:1(13Z)); TG(15:0/20:4(5Z,8Z,11Z,14Z)/24:1(15Z)); TG(15:0/20:4(5Z,8Z,11Z,14Z)/18:2(9Z,12Z)); TG(15:0/20:4(5Z,8Z,11Z,14Z)/18:3(6Z,9Z,12Z)); TG(15:0/20:4(5Z,8Z,11Z,14Z)/20:2n6); TG(15:0/20:4(5Z,8Z,11Z,14Z)/20:3n6); TG(15:0/20:4(5Z,8Z,11Z,14Z)/20:4(5Z,8Z,11Z,14Z)); TG(15:0/20:4(5Z,8Z,11Z,14Z)/22:2(13Z,16Z)); TG(15:0/20:4(5Z,8Z,11Z,14Z)/22:4(7Z,10Z,13Z,16Z)); TG(15:0/20:4(5Z,8Z,11Z,14Z)/22:5(4Z,7Z,10Z,13Z,16Z)); TG(15:0/20:4(5Z,8Z,11Z,14Z)/18:3(9Z,12Z,15Z)); TG(15:0/20:4(5Z,8Z,11Z,14Z)/18:4(6Z,9Z,12Z,15Z)); TG(15:0/20:4(5Z,8Z,11Z,14Z)/20:4(8Z,11Z,14Z,17Z)); TG(15:0/20:4(5Z,8Z,11Z,14Z)/20:5(5Z,8Z,11Z,14Z,17Z)); TG(15:0/20:4(5Z,8Z,11Z,14Z)/22:5(7Z,10Z,13Z,16Z,19Z)); TG(15:0/20:4(5Z,8Z,11Z,14Z)/22:6(4Z,7Z,10Z,13Z,16Z,19Z)); TG(15:0/20:4(5Z,8Z,11Z,14Z)/O-18:0); TG(15:0/22:2(13Z,16Z)/15:0); TG(15:0/22:2(13Z,16Z)/16:0); TG(15:0/22:2(13Z,16Z)/18:0); TG(15:0/22:2(13Z,16Z)/20:0); TG(15:0/22:2(13Z,16Z)/22:0); TG(15:0/22:2(13Z,16Z)/24:0); TG(15:0/22:2(13Z,16Z)/14:1(9Z)); TG(15:0/22:2(13Z,16Z)/16:1(9Z)); TG(15:0/22:2(13Z,16Z)/18:1(11Z)); TG(15:0/22:2(13Z,16Z)/18:1(9Z)); TG(15:0/22:2(13Z,16Z)/20:1(11Z)); TG(15:0/22:2(13Z,16Z)/20:3(5Z,8Z,11Z)); TG(15:0/22:2(13Z,16Z)/22:1(13Z)); TG(15:0/22:2(13Z,16Z)/24:1(15Z)); TG(15:0/22:2(13Z,16Z)/18:2(9Z,12Z)); TG(15:0/22:2(13Z,16Z)/18:3(6Z,9Z,12Z)); TG(15:0/22:2(13Z,16Z)/20:2n6); TG(15:0/22:2(13Z,16Z)/20:3n6); TG(15:0/22:2(13Z,16Z)/20:4(5Z,8Z,11Z,14Z)); TG(15:0/22:2(13Z,16Z)/22:2(13Z,16Z)); TG(15:0/22:2(13Z,16Z)/22:4(7Z,10Z,13Z,16Z)); TG(15:0/22:2(13Z,16Z)/22:5(4Z,7Z,10Z,13Z,16Z)); TG(15:0/22:2(13Z,16Z)/18:3(9Z,12Z,15Z)); TG(15:0/22:2(13Z,16Z)/18:4(6Z,9Z,12Z,15Z)); TG(15:0/22:2(13Z,16Z)/20:4(8Z,11Z,14Z,17Z)); TG(15:0/22:2(13Z,16Z)/20:5(5Z,8Z,11Z,14Z,17Z)); TG(15:0/22:2(13Z,16Z)/22:5(7Z,10Z,13Z,16Z,19Z)); TG(15:0/22:2(13Z,16Z)/22:6(4Z,7Z,10Z,13Z,16Z,19Z)); TG(15:0/22:2(13Z,16Z)/O-18:0); TG(15:0/22:4(7Z,10Z,13Z,16Z)/15:0); TG(15:0/22:4(7Z,10Z,13Z,16Z)/16:0); TG(15:0/22:4(7Z,10Z,13Z,16Z)/18:0); TG(15:0/22:4(7Z,10Z,13Z,16Z)/20:0); TG(15:0/22:4(7Z,10Z,13Z,16Z)/22:0); TG(15:0/22:4(7Z,10Z,13Z,16Z)/24:0); TG(15:0/22:4(7Z,10Z,13Z,16Z)/14:1(9Z)); TG(15:0/22:4(7Z,10Z,13Z,16Z)/16:1(9Z)); TG(15:0/22:4(7Z,10Z,13Z,16Z)/18:1(11Z)); TG(15:0/22:4(7Z,10Z,13Z,16Z)/18:1(9Z)); TG(15:0/22:4(7Z,10Z,13Z,16Z)/20:1(11Z)); TG(15:0/22:4(7Z,10Z,13Z,16Z)/20:3(5Z,8Z,11Z)); TG(15:0/22:4(7Z,10Z,13Z,16Z)/22:1(13Z)); TG(15:0/22:4(7Z,10Z,13Z,16Z)/24:1(15Z)); TG(15:0/22:4(7Z,10Z,13Z,16Z)/18:2(9Z,12Z)); TG(15:0/22:4(7Z,10Z,13Z,16Z)/18:3(6Z,9Z,12Z)); TG(15:0/22:4(7Z,10Z,13Z,16Z)/20:2n6); TG(15:0/22:4(7Z,10Z,13Z,16Z)/20:3n6); TG(15:0/22:4(7Z,10Z,13Z,16Z)/20:4(5Z,8Z,11Z,14Z)); TG(15:0/22:4(7Z,10Z,13Z,16Z)/22:2(13Z,16Z)); TG(15:0/22:4(7Z,10Z,13Z,16Z)/22:4(7Z,10Z,13Z,16Z)); TG(15:0/22:4(7Z,10Z,13Z,16Z)/22:5(4Z,7Z,10Z,13Z,16Z)); TG(15:0/22:4(7Z,10Z,13Z,16Z)/18:3(9Z,12Z,15Z)); TG(15:0/22:4(7Z,10Z,13Z,16Z)/18:4(6Z,9Z,12Z,15Z)); TG(15:0/22:4(7Z,10Z,13Z,16Z)/20:4(8Z,11Z,14Z,17Z)); TG(15:0/22:4(7Z,10Z,13Z,16Z)/20:5(5Z,8Z,11Z,14Z,17Z)); TG(15:0/22:4(7Z,10Z,13Z,16Z)/22:5(7Z,10Z,13Z,16Z,19Z)); TG(15:0/22:4(7Z,10Z,13Z,16Z)/22:6(4Z,7Z,10Z,13Z,16Z,19Z)); TG(15:0/22:4(7Z,10Z,13Z,16Z)/O-18:0); TG(15:0/22:5(4Z,7Z,10Z,13Z,16Z)/15:0); TG(15:0/22:5(4Z,7Z,10Z,13Z,16Z)/16:0); TG(15:0/22:5(4Z,7Z,10Z,13Z,16Z)/18:0); TG(15:0/22:5(4Z,7Z,10Z,13Z,16Z)/20:0); TG(15:0/22:5(4Z,7Z,10Z,13Z,16Z)/22:0); TG(15:0/22:5(4Z,7Z,10Z,13Z,16Z)/24:0); TG(15:0/22:5(4Z,7Z,10Z,13Z,16Z)/14:1(9Z)); TG(15:0/22:5(4Z,7Z,10Z,13Z,16Z)/16:1(9Z)); TG(15:0/22:5(4Z,7Z,10Z,13Z,16Z)/18:1(11Z)); TG(15:0/22:5(4Z,7Z,10Z,13Z,16Z)/18:1(9Z)); TG(15:0/22:5(4Z,7Z,10Z,13Z,16Z)/20:1(11Z)); TG(15:0/22:5(4Z,7Z,10Z,13Z,16Z)/20:3(5Z,8Z,11Z)); TG(15:0/22:5(4Z,7Z,10Z,13Z,16Z)/22:1(13Z)); TG(15:0/22:5(4Z,7Z,10Z,13Z,16Z)/24:1(15Z)); TG(15:0/22:5(4Z,7Z,10Z,13Z,16Z)/18:2(9Z,12Z)); TG(15:0/22:5(4Z,7Z,10Z,13Z,16Z)/18:3(6Z,9Z,12Z)); TG(15:0/22:5(4Z,7Z,10Z,13Z,16Z)/20:2n6); TG(15:0/22:5(4Z,7Z,10Z,13Z,16Z)/20:3n6); TG(15:0/22:5(4Z,7Z,10Z,13Z,16Z)/20:4(5Z,8Z,11Z,14Z)); TG(15:0/22:5(4Z,7Z,10Z,13Z,16Z)/22:2(13Z,16Z)); TG(15:0/22:5(4Z,7Z,10Z,13Z,16Z)/22:4(7Z,10Z,13Z,16Z)); TG(15:0/22:5(4Z,7Z,10Z,13Z,16Z)/22:5(4Z,7Z,10Z,13Z,16Z)); TG(15:0/22:5(4Z,7Z,10Z,13Z,16Z)/18:3(9Z,12Z,15Z)); TG(15:0/22:5(4Z,7Z,10Z,13Z,16Z)/18:4(6Z,9Z,12Z,15Z)); TG(15:0/22:5(4Z,7Z,10Z,13Z,16Z)/20:4(8Z,11Z,14Z,17Z)); TG(15:0/22:5(4Z,7Z,10Z,13Z,16Z)/20:5(5Z,8Z,11Z,14Z,17Z)); TG(15:0/22:5(4Z,7Z,10Z,13Z,16Z)/22:5(7Z,10Z,13Z,16Z,19Z)); TG(15:0/22:5(4Z,7Z,10Z,13Z,16Z)/22:6(4Z,7Z,10Z,13Z,16Z,19Z)); TG(15:0/22:5(4Z,7Z,10Z,13Z,16Z)/O-18:0); TG(15:0/18:3(9Z,12Z,15Z)/15:0); TG(15:0/18:3(9Z,12Z,15Z)/16:0); TG(15:0/18:3(9Z,12Z,15Z)/18:0); TG(15:0/18:3(9Z,12Z,15Z)/20:0); TG(15:0/18:3(9Z,12Z,15Z)/22:0); TG(15:0/18:3(9Z,12Z,15Z)/24:0); TG(15:0/18:3(9Z,12Z,15Z)/14:1(9Z)); TG(15:0/18:3(9Z,12Z,15Z)/16:1(9Z)); TG(15:0/18:3(9Z,12Z,15Z)/18:1(11Z)); TG(15:0/18:3(9Z,12Z,15Z)/18:1(9Z)); TG(15:0/18:3(9Z,12Z,15Z)/20:1(11Z)); TG(15:0/18:3(9Z,12Z,15Z)/20:3(5Z,8Z,11Z)); TG(15:0/18:3(9Z,12Z,15Z)/22:1(13Z)); TG(15:0/18:3(9Z,12Z,15Z)/24:1(15Z)); TG(15:0/18:3(9Z,12Z,15Z)/18:2(9Z,12Z)); TG(15:0/18:3(9Z,12Z,15Z)/18:3(6Z,9Z,12Z)); TG(15:0/18:3(9Z,12Z,15Z)/20:2n6); TG(15:0/18:3(9Z,12Z,15Z)/20:3n6); TG(15:0/18:3(9Z,12Z,15Z)/20:4(5Z,8Z,11Z,14Z)); TG(15:0/18:3(9Z,12Z,15Z)/22:2(13Z,16Z)); TG(15:0/18:3(9Z,12Z,15Z)/22:4(7Z,10Z,13Z,16Z)); TG(15:0/18:3(9Z,12Z,15Z)/22:5(4Z,7Z,10Z,13Z,16Z)); TG(15:0/18:3(9Z,12Z,15Z)/18:3(9Z,12Z,15Z)); TG(15:0/18:3(9Z,12Z,15Z)/18:4(6Z,9Z,12Z,15Z)); TG(15:0/18:3(9Z,12Z,15Z)/20:4(8Z,11Z,14Z,17Z)); TG(15:0/18:3(9Z,12Z,15Z)/20:5(5Z,8Z,11Z,14Z,17Z)); TG(15:0/18:3(9Z,12Z,15Z)/22:5(7Z,10Z,13Z,16Z,19Z)); TG(15:0/18:3(9Z,12Z,15Z)/22:6(4Z,7Z,10Z,13Z,16Z,19Z)); TG(15:0/18:3(9Z,12Z,15Z)/O-18:0); TG(15:0/18:4(6Z,9Z,12Z,15Z)/15:0); TG(15:0/18:4(6Z,9Z,12Z,15Z)/16:0); TG(15:0/18:4(6Z,9Z,12Z,15Z)/18:0); TG(15:0/18:4(6Z,9Z,12Z,15Z)/20:0); TG(15:0/18:4(6Z,9Z,12Z,15Z)/22:0); TG(15:0/18:4(6Z,9Z,12Z,15Z)/24:0); TG(15:0/18:4(6Z,9Z,12Z,15Z)/14:1(9Z)); TG(15:0/18:4(6Z,9Z,12Z,15Z)/16:1(9Z))

Protein: Protein disulfide-isomerase (gene P4HB, UniProt P07237, HMDBP02802, locus 17q25); also called Cellular thyroid hormone-binding protein, PDI, Prolyl 4-hydroxylase subunit beta, p55 (part 3 of 27)